Glutamate metabolism in Salmonella enterica subsp enterica serovar Montevideo str 366867
Subsystem of AGORA2 Salmonella enterica subsp enterica serovar Montevideo str 366867, a genome-scale metabolic model of Salmonella enterica subsp enterica serovar Montevideo str 366867, version 2.01. It holds 12 reactions and 18 genes.

reaction | equation | compartment | EC | gene rule | PMID
GLUHL: D-Glutamate hydro-lyase (cyclizing) | D-Glutamate <=> 5-Oxo-D-proline + H2O | cytosol | - | SEEM867_RS05825 | -
GLUR: glutamate racemase | D-Glutamate <=> L-glutamate | cytosol | 5.1.1.3 | 858314.3.3572.peg | -
ALATA_L: L-Alanine Transaminase | 2-Oxoglutarate + L-alanine <=> L-glutamate + Pyruvate | cytosol | 2.6.1.2 | 858314.3.586.peg | -
G1PT: ATP:L-glutamate 1-phosphotransferase | ATP + L-glutamate + H+ <=> ADP + L-Glutamyl 1-phosphate | cytosol | - | SEEM867_RS07730 or WP_000111274.1 | -
GLNS: Glutamine Synthetase | ATP + L-glutamate + Ammonium => ADP + L-glutamine + H+ + phosphate | cytosol | 6.3.1.2 | 858314.3.3691_18.peg | -
GLUN: glutaminase | L-glutamine + H2O => L-glutamate + Ammonium | cytosol | 1.4.1.13, 1.4.7.1, 3.5.1.2, 3.5.1.38, 4.3.3.6, 6.3.4.2, 6.3.5.2, 6.3.5.4, 6.3.5.5 | 858314.3.2049.peg | -
GLUDC: Glutamate Decarboxylase | L-glutamate + H+ => 4-Aminobutanoate + CO2 | cytosol | 4.1.1.15 | WP_000978690.1 or WP_001278580.1 | -
ABTA: 4-aminobutyrate transaminase | 4-Aminobutanoate + 2-Oxoglutarate => L-glutamate + Succinic semialdehyde | cytosol | 2.6.1.19 | SEEM867_RS06315 | -
GLUOX: L-Glutamate:NADP+ oxidoreductase (transaminating) | 2 L-glutamate + NADP+ <=> 2-Oxoglutarate + L-glutamine + H+ + NADPH | cytosol | 1.4.1.13 | (SEEM867_RS18335 or SEEM867_RS05880 or SEEM867_RS13670) and SEEM867_RS18330 | -
GLUSx: glutamate synthase (NADH2) | 2-Oxoglutarate + L-glutamine + H+ + NADH => 2 L-glutamate + NAD+ | cytosol | 1.4.1.13 | 858314.3.2814_2.peg or 858314.3.3782_1.peg or 858314.3.3783_2.peg | -
P5CD: 1-pyrroline-5-carboxylate dehydrogenase | 1-Pyrroline-5-carboxylate + 2 H2O + NAD+ => L-glutamate + H+ + NADH | cytosol | 1.5.1.12 | SEEM867_RS12070 | -
PUTA3: 1-pyrroline-5-carboxylate dehydrogenase | L-Glutamate 5-semialdehyde + H2O + NAD+ => L-glutamate + 2 H+ + NADH | cytosol | 1.5.1.12 | SEEM867_RS12070 | -

Genes: SEEM867_RS06315, 858314.3.586.peg, SEEM867_RS07730, WP_000111274.1, 858314.3.3691_18.peg, WP_000978690.1, WP_001278580.1, SEEM867_RS05825, 858314.3.2049.peg, SEEM867_RS18335, SEEM867_RS05880, SEEM867_RS13670, SEEM867_RS18330, 858314.3.3572.peg, 858314.3.2814_2.peg, 858314.3.3782_1.peg, 858314.3.3783_2.peg, SEEM867_RS12070